729.0 (lanl/friendlyNets), a genome-scale metabolic model of Parahaemophilus parainfluenzae: subsystems with one or two reactions
The model file names no subsystems; reactions are grouped by the subsystem or pathway that their identifiers have in BiGG, VMH, KEGG or MetaCyc, so a group may be only a fragment of its pathway.

1. S-ribosylhomocysteine lyase, EC 4.4.1.21
   S-Ribosylhomocysteine → Homocysteine + 4-5-dihydroxy-2-3-pentanedione  (cytosol)
   Genes: WP_049355613.1
Subsystem: S-adenosyl-L-methionine cycle I

1. sn-glycerol 3-phosphate:ubiquinone-8 oxidoreductase, EC 1.1.5.3, 1.1.99.5
   Glycerol-3-phosphate + Ubiquinone-8 → Glycerone-phosphate + Ubiquinol-8  (cytosol)
   Genes: WP_149785841.1 or (WP_128786803.1 and WP_128786804.1)
2. anaerobic glycerol-3-phosphate dehydrogenase, EC 1.1.5.3, 1.1.99.5
   Glycerol-3-phosphate + 2-Demethylmenaquinone 8 → Glycerone-phosphate + 2-Demethylmenaquinol 8  (cytosol)
   Genes: WP_128786803.1 and WP_128786804.1
Subsystem: glycerol-3-phosphate to cytochrome bo oxidase electron transfer

1. D-arabinose-5-phosphate aldose-ketose-isomerase, EC 5.3.1.13
   D-Arabinose5-phosphate ⇌ D-Ribulose5-phosphate  (cytosol)
   Genes: WP_075875332.1
Subsystem: superpathway of (Kdo)2-lipid A biosynthesis

1. diphosphate phosphohydrolase, EC 3.6.1.1
   H2O + PPi → 2 Phosphate + H+  (cytosol)
   Genes: WP_049372822.1
Subsystem: (aminomethyl)phosphonate degradation

1. heptosyltransferase I (LPS core synthesis), EC 2.4.-.-
   kdo2-lipid a + ADP-L-glycero-D-manno-heptose + 3 H+ ⇌ heptosyl-kdo2-lipidA + ADP  (cytosol)
   Genes: WP_049357106.1
2. heptosyltransferase II (LPS core synthesis), EC 2.-.-.-
   ADP-L-glycero-D-manno-heptose + heptosyl-kdo2-lipidA ⇌ heptosyl-heptosyl-kdo2-lipidA + ADP  (cytosol)
   Genes: WP_128786753.1 or WP_128787814.1 or WP_126469638.1
Subsystem: Lipid A-core biosynthesis (E. coli K-12)

1. D-arabinose aldose-ketose-isomerase, EC 5.3.1.3
   D-Arabinose ⇌ D-Ribulose  (cytosol)
   Genes: WP_126469724.1
Subsystem: D-arabinose degradation II

1. ATP:acetate phosphotransferase, EC 2.7.2.1, 2.7.2.15
   ATP + Acetate ⇌ Acetylphosphate + ADP  (cytosol)
   Genes: WP_128787392.1
2. acetyl-CoA:phosphate acetyltransferase, EC 2.3.1.8
   Phosphate + Acetyl-CoA ⇌ CoA + Acetylphosphate  (cytosol)
   Genes: WP_128787393.1
Subsystem: Taurine and hypotaurine metabolism

1. 1D-myo-Inositol 1-phosphate phosphohydrolase, EC 3.1.3.25
   Inositol 1-phosphate + H2O → L-Inositol + Phosphate  (cytosol)
   Genes: WP_128787084.1
2. 1D-myo-Inositol 4-phosphate phosphohydrolase, EC 3.1.3.25
   Inositol 4-phosphate + H2O → Phosphate + L-Inositol  (cytosol)
   Genes: WP_128787084.1
Subsystem: Inositol phosphate metabolism

1. lauroyl-CoA hydrolase, EC 3.1.2.2
   Lauroyl-CoA + H2O → CoA + H+ + ddca  (cytosol)
   Genes: WP_128787550.1
Subsystem: sporopollenin precursors biosynthesis

1. L-Aspartate-4-semialdehyde hydro-lyase (adding pyruvate and cyclizing), EC 4.2.1.52
   L-Aspartate4-semialdehyde + Pyruvate → Dihydrodipicolinate + 2 H2O + H+  (cytosol)
   Genes: WP_128787767.1
Subsystem: L-lysine biosynthesis I

1. glycerol transport in/out via diffusion reversible
   Glycerol [cytosol] ⇌ Glycerol [extracellular space]
   Genes: WP_065286246.1
Subsystem: glycerol degradation I

1. acyl-CoA:sn-glycerol-3-phosphate 1-O-acyltransferase, EC 2.3.1.15
   Glycerol-3-phosphate + strcoa → CoA + 1-octadecanoyl-sn-glycerol 3-phosphate  (cytosol)
   Genes: WP_049356036.1
Subsystem: superpathway of phospholipid biosynthesis I (bacteria)

1. UTP:alpha-D-glucose-1-phosphate uridylyltransferase, EC 2.7.7.9
   UTP + Glucose-1-phosphate → PPi + UDP-glucose  (cytosol)
   Genes: WP_128787685.1
Subsystem: Pentose and glucuronate interconversions

1. Superoxide:superoxide oxidoreductase, EC 1.15.1.1
   O2 + H2O2 → 2 O2- + 2 H+  (cytosol)
   Genes: WP_128787023.1 or WP_049355533.1
Subsystem: superoxide radicals degradation

1. Choline sulfate sulfohydrolase, EC 3.1.6.6
   Choline sulfate + H2O → Sulfate + Choline + H+  (cytosol)
   Genes: WP_128787700.1
Subsystem: choline-O-sulfate degradation

1. D-Glucose-1-phosphate phosphohydrolase, EC 3.1.3.10
   H2O + Glucose-1-phosphate → Phosphate + D-Glucose  (cytosol)
   Genes: WP_128786890.1
Subsystem: glucose and glucose-1-phosphate degradation

1. L-Lysine 2,3-aminomutase, EC 5.4.3.2
   L-Lysine ⇌ L-beta-Lysine  (cytosol)
   Genes: WP_128787982.1
2. 6-Amino-2-oxohexanoate cyclation
   2-Oxo-6-aminocaproate → delta1-Piperideine-2-carboxylate + H2O + H+  (cytosol)
Subsystem: Lysine degradation

1. L-Proline:tRNA(Pro) ligase (AMP-forming), EC 6.1.1.15
   tRNA(Pro) + ATP + L-Proline → L-Prolyl-tRNA(Pro) + PPi + AMP + 2 H+  (cytosol)
   Genes: WP_128786737.1
Subsystem: Aminoacyl-tRNA biosynthesis

1. Farnesyl diphosphate:Isopentenyl diphosphate farnesyl cistransferase, EC 2.5.1.-
   Farnesyldiphosphate + Isopentenyldiphosphate → trans,trans,cis-Geranylgeranyl diphosphate + PPi + H+  (cytosol)
   Genes: WP_128787716.1
Subsystem: rubber biosynthesis

1. rxn02527, EC 1.1.1.-
   Butanal + NADH + H+ ⇌ n-Butanol + NAD  (cytosol)
   Genes: WP_128786844.1
2. Acetoacetate:CoA ligase (AMP-forming), EC 6.2.1.16
   Acetoacetate + ATP + CoA → Acetoacetyl-CoA + PPi + AMP + H+  (cytosol)
   Genes: WP_128787395.1 or WP_128787048.1
Subsystem: Butanoate metabolism

1. Phosphoenolpyruvate:glycerone phosphotransferase, EC 2.7.1.121
   Glycerone + Phosphoenolpyruvate ⇌ Pyruvate + Glycerone-phosphate  (cytosol)
   Genes: WP_049355416.1
Subsystem: glycerol degradation V

1. S-(hydroxymethyl)glutathione:NADP+ oxidoreductase, EC 1.1.1.284
   NADP + S-(Hydroxymethyl)glutathione ⇌ NADPH + H+ + S-Formylglutathione  (cytosol)
   Genes: WP_197721751.1
Subsystem: formaldehyde oxidation II (glutathione-dependent)

1. rxn11040, EC 1.1.1.343, 1.1.1.44
   6-Phospho-D-gluconate + NAD → NADH + CO2 + D-Ribulose5-phosphate  (cytosol)
   Genes: WP_049357288.1
Subsystem: heterolactic fermentation

1. F(1)-ATPase, EC 3.6.3.14, 7.1.2.2
   ADP [cytosol] + Phosphate [cytosol] + 4 H+ [extracellular space] ⇌ H2O [cytosol] + ATP [cytosol] + 3 H+ [cytosol]
   Genes: (WP_049355600.1 and WP_049355597.1 and WP_049364250.1 and WP_128787908.1 and WP_049355596.1 and WP_128787909.1) or WP_049355601.1 or WP_005632219.1 or WP_049355602.1
Subsystem: ATP biosynthesis

1. S-adenosyl-L-methionine:uroporphyrinogen-III C-methyltransferase, EC 2.1.1.107
   S-Adenosyl-L-methionine + UroporphyrinogenIII ⇌ Precorrin 1 + S-Adenosyl-homocysteine + H+  (cytosol)
   Genes: WP_128787856.1
2. S-adenosyl-L-methionine:precorrin-1 C-methyltransferase, EC 2.1.1.107
   S-Adenosyl-L-methionine + Precorrin 1 ⇌ Precorrin 2 + S-Adenosyl-homocysteine  (cytosol)
   Genes: WP_128787856.1
Subsystem: adenosylcobalamin biosynthesis II (aerobic)

1. alanine racemase, EC 5.1.1.1
   L-Alanine ⇌ D-Alanine  (cytosol)
   Genes: WP_049355764.1
2. D-AlanineD-Alanine ligase (ADP-forming), EC 6.3.2.4
   ATP + 2 D-Alanine → ADP + Phosphate + H+ + Ala-Ala  (cytosol)
   Genes: WP_128787590.1
Subsystem: D-Alanine metabolism

1. dihydronicotinamide adenine dinucleotide-coenzyme Q reductase, EC 1.6.5.2, 1.6.5.3, 1.6.5.9
   NADH + H+ + Ubiquinone-8 → NAD + Ubiquinol-8  (cytosol)
   Genes: WP_049365317.1
2. fumarate reductase complex (i.e. FRD, involved in anaerobic respiration, repressed in aerobic respiration), EC 1.3.5.1, 1.3.99.1
   Succinate + Ubiquinone-8 ⇌ Fumarate + Ubiquinol-8  (cytosol)
   Genes: (WP_014064788.1 and WP_128787797.1) or I6H57_RS07315 or WP_126470356.1
Subsystem: aerobic respiration I (cytochrome c)

1. Stearoyl-CoA hydrolase, EC 3.1.2.2
   H2O + strcoa → CoA + H+ + ocdca  (cytosol)
   Genes: WP_128787550.1
Subsystem: Biosynthesis of unsaturated fatty acids

1. geranylgeranyl-diphosphate:isopentenyl-diphosphate transtransferase, EC 2.5.1.81
   Geranylgeranyl diphosphate + Isopentenyldiphosphate → pendp + PPi + H+  (cytosol)
   Genes: WP_128787987.1
Subsystem: ophiobolin F biosynthesis

1. UDP-N-acetyl-D-glucosamine:undecaprenyl-phosphate N-acetyl-D-glucosamine phosphotransferase, EC 2.7.8.33
   UDP-N-acetylglucosamine + Undecaprenylphosphate ⇌ Undecaprenyl diphospho N-acetyl-glucosamine + UMP  (cytosol)
   Genes: WP_128787399.1
Subsystem: enterobacterial common antigen biosynthesis

1. Palmitoyl-CoA hydrolase, EC 3.1.2.2, 3.1.2.22
   H2O + Palmitoyl-CoA → CoA + H+ + Palmitate  (cytosol)
   Genes: WP_128787550.1
Subsystem: Fatty acid elongation

1. ATP:selenide, water phosphotransferase, EC 2.7.9.3
   Selenide + H2O + ATP → Selenophosphate + Phosphate + AMP + 2 H+  (cytosol)
   Genes: WP_128787047.1
Subsystem: Selenocompound metabolism

1. ATP:glycerol 3-phosphotransferase, EC 2.7.1.30
   ATP + Glycerol → ADP + H+ + Glycerol-3-phosphate  (cytosol)
   Genes: WP_128786764.1
Subsystem: Glycerolipid metabolism

1. 4-Carboxymuconolactone carboxy-lyase, EC 4.1.1.44
   4-Carboxymuconolactone + H+ → 3-oxoadipate-enol-lactone + CO2  (cytosol)
   Genes: WP_216364013.1 or WP_216364014.1
Subsystem: Benzoate degradation

1. acyl-coenzyme A ligase, EC 6.2.1.3
   ATP + CoA + ocdca → PPi + AMP + H+ + strcoa  (cytosol)
   Genes: WP_128787395.1 or WP_128787048.1
2. acyl-coenzyme A ligase, EC 6.2.1.3
   ATP + CoA + Myristic acid → PPi + AMP + H+ + Myristoyl-CoA  (cytosol)
   Genes: WP_128787395.1 or WP_128787048.1
Subsystem: long-chain fatty acid activation

1. Succinate:(acceptor) oxidoreductase, EC 1.3.99.1
   Fumarate + FADH2 → FAD + Succinate + H+  (cytosol)
   Genes: WP_128787797.1 or WP_014064788.1
Subsystem: Carbon fixation pathways in prokaryotes

1. (S)-dihydroorotate:quinone oxidoreductase, EC 1.3.3.1, 1.3.5.2
   S-Dihydroorotate + Ubiquinone-8 → Orotate + Ubiquinol-8  (cytosol)
   Genes: WP_128787331.1
Subsystem: superpathway of histidine, purine, and pyrimidine biosynthesis

1. acyl-[acyl-carrier-protein] synthetase  (n-C10:0), EC 6.2.1.20
   Decanoate + ATP + ACP → PPi + AMP + H+ + Decanoyl-ACP  (cytosol)
   Genes: WP_128787139.1 or WP_128787139.1 or acpP
Subsystem: 9-decynoate biosynthesis

1. ATP:Sedoheptulose 7-phosphate 1-phosphotransferase, EC 2.7.1.11
   ATP + Sedoheptulose7-phosphate → ADP + H+ + Sedoheptulose 1,7-bisphosphate  (cytosol)
   Genes: WP_049356274.1
Subsystem: sedoheptulose bisphosphate bypass

1. glycinamide ribonucleotide transformylase, EC 2.1.2.-
   ATP + Formate + GAR → ADP + Phosphate + H+ + N-Formyl-GAR  (cytosol)
   Genes: WP_049355612.1
Subsystem: superpathway of purine nucleotides de novo biosynthesis II

1. D-glucose-6-phosphate:NADP+ 1-oxidoreductase, EC 1.1.1.363, 1.1.1.49
   NADP + D-glucose-6-phosphate ⇌ NADPH + H+ + 6-phospho-D-glucono-1-5-lactone  (cytosol)
   Genes: WP_049357295.1
Subsystem: pentose phosphate pathway (oxidative branch) I

1. L-2-amino-3-oxobutanoate decarboxylation (spontaneous)
   H+ + L-2-Amino-acetoacetate → Aminoacetone + CO2  (cytosol)
   Genes: WP_128787344.1
Subsystem: aminopropanol phosphate biosynthesis II

1. L-Phenylalanine:2-oxoglutarate aminotransferase, EC 2.6.1.1, 2.6.1.5, 2.6.1.57
   2-Oxoglutarate + L-Phenylalanine ⇌ L-Glutamate + Phenylpyruvate  (cytosol)
   Genes: WP_128787518.1 or WP_128787334.1
Subsystem: Phenylalanine metabolism

1. thiamin phosphate synthase, EC 2.5.1.3
   (2R,5Z)-4-methyl-5-[2-(phosphonatooxy)ethylidene]-2,5-dihydro-1,3-thiazole-2-carboxylate + 2 H+ + 4-Amino-2-methyl-5-diphosphomethylpyrimidine → CO2 + PPi + Thiamine phosphate  (cytosol)
   Genes: WP_128786780.1
Subsystem: thiamine diphosphate biosynthesis I (E. coli)

1. 4-amino-5-aminomethyl-2-methylpyrimidine aminohydrolase, EC 3.5.99.2
   (4-amino-2-methylpyrimidin-5-yl)methanaminium + H2O + H+ ⇌ NH3 + Toxopyrimidine  (cytosol)
   Genes: WP_128787979.1
Subsystem: base-degraded thiamine salvage

1. rxn41683_c0
   H+ + Molybdopterin + Mo-molybdopterin ⇌ H2O + bis(molybdenum cofactor)  (cytosol)
   Genes: WP_128787891.1
2. rxn44539_c0, EC 2.7.7.77
   bis(molybdenum cofactor) + 2 GTP ⇌ bis(guanylyl molybdopterin) cofactor + 2 PPi  (cytosol)
   Genes: WP_128787891.1
Subsystem: bis(guanylyl molybdenum cofactor) biosynthesis

1. MobA, EC 2.7.7.77
   GTP + Mo-molybdopterin ⇌ MGD + PPi  (cytosol)
   Genes: WP_128787891.1
Subsystem: guanylyl molybdenum cofactor biosynthesis

1. pyruvate:NAD+ 2-oxidoreductase (CoA-acetylating), EC 1.2.1.-, 1.2.1.M10, 1.2.4.1
   NAD + CoA + Pyruvate → NADH + CO2 + Acetyl-CoA  (cytosol)
   Genes: WP_128787099.1 or WP_049355366.1 or WP_128787100.1 or WP_049355366.1
Subsystem: pyruvate fermentation to acetate and lactate I

1. rxn43581_c0, EC 1.17.7.3
   Oxidized-flavodoxins + H2O + 1-Hydroxy-2-methyl-2-butenyl 4-diphosphate ⇌ Reduced-flavodoxins + 2 H+ + 2-C-methyl-D-erythritol2-4-cyclodiphosphate  (cytosol)
   Genes: WP_128787021.1
Subsystem: methylerythritol phosphate pathway I

1. RXN0-5298, EC 5.1.3.-, 5.1.3.29
   6-deoxy-alpha-L-galactopyranose ⇌ 6-deoxy-beta-L-galactopyranose  (cytosol)
   Genes: WP_065242718.1
Subsystem: superpathway of fucose and rhamnose degradation

1. octanoyl:GcvH transferase, EC 2.3.1.181
   Gcv-H + Octanoyl-ACP ⇌ N(6)-octanoyl-L-lysine residue + H+ + ACP  (cytosol)
   Genes: WP_128786969.1
Subsystem: lipoate biosynthesis and incorporation III (Bacillus)

1. maltodextrin phosphorylase, EC 2.4.1.1
   Phosphate + Maltotetraose → Glucose-1-phosphate + Amylotriose  (cytosol)
   Genes: WP_128787265.1 or WP_216364012.1
Subsystem: glycogen degradation I

1. rxn02989
   2-Amino-3-carboxymuconate semialdehyde → Quinolinate + H2O  (cytosol)
Subsystem: Tryptophan metabolism

1. RXN-8243
   H2O2 + 2-Oxo-6-aminocaproate → 5-Aminopentanoate + H2O + CO2  (cytosol)
Subsystem: L-lysine degradation VII

1. pyridoxal 5'-phosphate synthase (glutamine hydrolyzing), EC 4.3.3.6
   L-Glutamine + ribose-5-phosphate + Glyceraldehyde3-phosphate → 3 H2O + Phosphate + Pyridoxal phosphate + L-Glutamate + H+  (cytosol)
Subsystem: pyridoxal 5'-phosphate biosynthesis II

1. rxn41492_c0
   Dehydroalanine → 2-iminiopropanoate  (cytosol)
2. rxn44493_c0
   H2O + 2-iminiopropanoate → NH3 + Pyruvate  (cytosol)
Subsystem: L-methionine biosynthesis I

1. rxn47875_c0
   L-Cysteine → H+ + H2S + Dehydroalanine  (cytosol)
Subsystem: L-cysteine degradation II